Cardiolipin Biosynthesis CL(16:1(9Z)/18:2(9Z,12Z)/18:1(9Z)/18:0) (SMP0210274)

Organism: Homo sapiens
Category: Metabolite Pathway / Metabolic

Summary:
Cardiolipin (CL) is an important component of the inner mitochondrial membrane where it constitutes about 20% of the total lipid composition. It is essential for the optimal function of numerous enzymes that are involved in mitochondrial energy metabolism (Wikipedia). Cardiolipin biosynthesis occurs mainly in the mitochondria, but there also exists an alternative synthesis route for CDP-diacylglycerol that takes place in the endoplasmic reticulum. This second route may supplement this pathway. All membrane-localized enzymes are coloured dark green in the image. First, dihydroxyacetone phosphate (or glycerone phosphate) from glycolysis is used by the cytosolic enzyme glycerol-3-phosphate dehydrogenase [NAD(+)] to synthesize sn-glycerol 3-phosphate. Second, the mitochondrial outer membrane enzyme glycerol-3-phosphate acyltransferase esterifies an acyl-group to the sn-1 position of sn-glycerol 3-phosphate to form 1-acyl-sn-glycerol 3-phosphate (lysophosphatidic acid or LPA). Third, the enzyme 1-acyl-sn-glycerol-3-phosphate acyltransferase converts LPA into phosphatidic acid (PA or 1,2-diacyl-sn-glycerol 3-phosphate) by esterifying an acyl-group to the sn-2 position of the glycerol backbone. PA is then transferred to the inner mitochondrial membrane to continue cardiolipin synthesis. Fourth, magnesium-dependent phosphatidate cytidylyltransferase catalyzes the conversion of PA into CDP-diacylglycerol. Fifth, CDP-diacylglycerol--glycerol-3-phosphate 3-phosphatidyltransferase synthesizes phosphatidylglycerophosphate (PGP). Sixth, phosphatidylglycerophosphatase and protein-tyrosine phosphatase dephosphorylates PGP to form phosphatidylglycerol (PG). Last, cardiolipin synthase catalyzes the synthesis of cardiolipin by transferring a phosphatidyl group from a second CDP-diacylglycerol to PG. It requires a divalent metal cation cofactor.

Reactions among these elements:
1. Dihydroxyacetone phosphate + NADH => Glycerol 3-phosphate + NAD; catalysed by Glycerol-3-phosphate dehydrogenase [NAD(+)], cytoplasmic (GPD1)
2. LysoPA(16:1(9Z)/0:0) + Linoleoyl-CoA => PA(16:1(9Z)/18:2(9Z,12Z)) + Coenzyme A; catalysed by 1-Acyl-sn-glycerol-3-phosphate acyltransferase epsilon (AGPAT5)
3. Cytidine triphosphate + PA(16:1(9Z)/18:2(9Z,12Z)) => Pyrophosphate + CDP-DG(16:1(9Z)/18:2(9Z,12Z)); catalysed by Phosphatidate cytidylyltransferase 2 (CDS2)
4. CDP-DG(16:1(9Z)/18:2(9Z,12Z)) + Glycerol 3-phosphate => PGP(16:1(9Z)/18:2(9Z,12Z)) + Cytidine monophosphate; catalysed by CDP-diacylglycerol--glycerol-3-phosphate 3-phosphatidyltransferase, mitochondrial (PGS1)

Proteins:
Glycerol-3-phosphate dehydrogenase [NAD(+)], cytoplasmic (GPD1, P21695); 1-Acyl-sn-glycerol-3-phosphate acyltransferase epsilon (AGPAT5, Q9NUQ2); Phosphatidate cytidylyltransferase 2 (CDS2, O95674); CDP-diacylglycerol--glycerol-3-phosphate 3-phosphatidyltransferase, mitochondrial (PGS1, Q32NB8); Phosphatidylglycerophosphatase and protein-tyrosine phosphatase 1 (PTPMT1, Q8WUK0); Cardiolipin synthase (CRLS1, Q9UJA2); Glycerol-3-phosphate acyltransferase

Genes in the diagram:
GPAM

Metabolites:
CDP-DG(16:1(9Z)/18:2(9Z,12Z)); CDP-DG(18:1(9Z)/18:0); Coenzyme A; Cytidine monophosphate; Cytidine triphosphate; Dihydroxyacetone phosphate; Glycerol 3-phosphate; Hydrogen Ion; Linoleoyl-CoA; LysoPA(16:1(9Z)/0:0); NAD; NADH; PA(16:1(9Z)/18:2(9Z,12Z)); PG(16:0/16:0); PGP(16:1(9Z)/18:2(9Z,12Z)); Phosphate; Pyrophosphate; Water

References:
PMID 16678169, PMID 21173190, PMID 22409430, PMID 18238778, PMID 16460752, PMID 24549054, PMID 7772607, PMID 14702039, PMID 17974005